phaeogem Phytophthora infestans: glycolysis III (from glucose)
Organism: Phytophthora infestans
11 reactions and 72 genes.

1. 2-Phospho-D-glycerate hydro-lyase
   2-phospho-D-glycerate <-> phosphoenolpyruvate + H2O  (cytosol)
   Genes: (PITG_03700T0 and PITG_03698T0) or (PITG_16057T0) or (PITG_14195T0) or (PITG_20261T0)

2. ATP:pyruvate O2-phosphotransferase
   H+ + phosphoenolpyruvate + ADP -> ATP + pyruvate  (cytosol)
   Genes: (PITG_07405T0) or (PITG_09393T0 and PITG_09394T0 and PITG_09400T0) or (PITG_16335T0) or (PITG_02757T0)

3. 2-Phospho-D-glycerate 2,3-phosphomutase
   2-phospho-D-glycerate <-> 3-phospho-D-glycerate  (cytosol)
   Genes: (PITG_09449T0) or (PITG_07400T0) or (PITG_13749T0) or (PITG_03792T0) or (PITG_20694T0) or (PITG_17966T0)

4. ATP:3-phospho-D-glycerate 1-phosphotransferase
   3-phospho-D-glycerate + ATP <-> 3-phospho-D-glyceroyl phosphate + ADP  (cytosol)
   Genes: (PITG_00132T0) or (PITG_05946T0) or (PITG_05314T0) or (PITG_19932T0) or (PITG_14846T0 and PITG_14847T0) or (PITG_15640T0) or (PITG_02275T0 and PITG_02276T0 and PITG_02274T0 and PITG_13341T0) or (PITG_09402T0) or (PITG_02276T0 and PITG_02275T0 and PITG_13341T0 and PITG_15640T0 and PITG_02274T0)

5. D-Glyceraldehyde-3-phosphate:NAD+ oxidoreductase(phosphorylating)
   D-glyceraldehyde 3-phosphate + phosphate + NAD+ <-> H+ + 3-phospho-D-glyceroyl phosphate + NADH  (cytosol)
   Genes: (PITG_17130T0) or (PITG_07887T0) or (PITG_19961T0) or (PITG_20970T0 and PITG_01939T0 and PITG_01938T0 and PITG_01940T0) or (PITG_16048T0) or (PITG_13116T0 and PITG_03078T0) or (PITG_16047T0) or (PITG_19493T0) or (PITG_22103T0) or (PITG_19495T0)

6. 2-Phospho-D-glycerate 2,3-phosphomutase
   2-phospho-D-glycerate <-> 3-phospho-D-glycerate  (cytosol)
   Genes: (PITG_21697T0) or (PITG_07400T0) or (PITG_13749T0) or (PITG_09449T0) or (PITG_04850T0 and PITG_21359T0) or (PITG_03518T0) or (PITG_02734T0) or (PITG_02735T0) or (PITG_03516T0)

7. ATP:D-glucose 6-phosphotransferase
   D-glucopyranose + ATP -> D-glucopyranose 6-phosphate + ADP + H+  (cytosol)
   Genes: (PITG_06022T0 and PITG_06016T0 and PITG_21313T0 and PITG_06021T0 and PITG_06015T0 and PITG_06019T0) or (PITG_09540T0) or (PITG_11565T0) or (PITG_20465T0) or (PITG_03365T0) or (PITG_02500T0) or (PITG_06017T0)

8. beta-D-Glucose 6-phosphate ketol-isomerase
   α-D-glucose 6-phosphate <-> β-D-fructofuranose 6-phosphate  (cytosol)
   Genes: (PITG_16459T0) or (PITG_01862T0)

9. 6-phosphofructokinase
   ATP + β-D-fructofuranose 6-phosphate -> H+ + ADP + β-D-fructofuranose 1,6-bisphosphate  (cytosol)
   Genes: PITG_03598T0

10. 1,6-Diphosphofructose aldolase
   β-D-fructofuranose 1,6-bisphosphate <-> D-glyceraldehyde 3-phosphate + glycerone phosphate  (cytosol)
   Genes: (PITG_07914T0) or (PITG_15138T0) or (PITG_03643T0) or (PITG_02785T0 and PITG_02786T0) or (PITG_18473T0 and PITG_01043T0)

11. D-Glyceraldehyde-3-phosphate ketol-isomerase
   D-glyceraldehyde 3-phosphate <-> glycerone phosphate  (cytosol)
   Genes: (PITG_09402T0) or (PITG_13116T0 and PITG_03078T0) or (PITG_16048T0) or (PITG_19961T0) or (PITG_00132T0)

Genes: PITG_03700T0, PITG_03698T0, PITG_16057T0, PITG_14195T0, PITG_20261T0, PITG_09449T0, PITG_07400T0, PITG_13749T0, PITG_03792T0, PITG_20694T0, PITG_17966T0, PITG_03598T0, PITG_07914T0, PITG_15138T0, PITG_03643T0, PITG_02785T0, PITG_02786T0, PITG_18473T0, PITG_01043T0, PITG_17130T0, PITG_07887T0, PITG_19961T0, PITG_20970T0, PITG_01939T0, PITG_01938T0, PITG_01940T0, PITG_16048T0, PITG_13116T0, PITG_03078T0, PITG_16047T0, PITG_19493T0, PITG_22103T0, PITG_19495T0, PITG_06022T0, PITG_06016T0, PITG_21313T0, PITG_06021T0, PITG_06015T0, PITG_06019T0, PITG_09540T0, PITG_11565T0, PITG_20465T0, PITG_03365T0, PITG_02500T0, PITG_06017T0, PITG_07405T0, PITG_09393T0, PITG_09394T0, PITG_09400T0, PITG_16335T0, PITG_02757T0, PITG_16459T0, PITG_01862T0, PITG_00132T0, PITG_05946T0, PITG_05314T0, PITG_19932T0, PITG_14846T0, PITG_14847T0, PITG_15640T0, PITG_02275T0, PITG_02276T0, PITG_02274T0, PITG_13341T0, PITG_09402T0, PITG_21697T0, PITG_04850T0, PITG_21359T0, PITG_03518T0, PITG_02734T0, PITG_02735T0, PITG_03516T0